AGORA 1.03 Subdoligranulum variabile DSM 15176: Glycerophospholipid metabolism (part 1 of 2)
Organism: Subdoligranulum variabile DSM 15176
150 reactions and 28 genes.

1. 14-methyl-hexa-decanoyl-ACP[acyl-carrier-protein] transferase
   14-methyl-hexa-decanoyl-ACP + Coenzyme A ⇌ acyl carrier protein + fa12coa,Anteiso-C17:0 CoA Anteisoheptadecanoyl-CoA  (cytosol)
   Genes: 411471.5.peg.1217 or 411471.5.peg.4290

2. 2-methylbutanoyl-CoA[acyl-carrier-protein] transferase
   2-methylbutanoyl-CoA(4-) + acyl carrier protein ⇌ 2-methylbutanoyl-ACP,2-methylbutyryl-ACP + Coenzyme A  (cytosol)
   Genes: 411471.5.peg.1217 or 411471.5.peg.4290

3. 12-methyl-tetra-decanoyl-ACP[acyl-carrier-protein] transferase
   12-methyl-tetra-decanoyl-ACP + Coenzyme A ⇌ acyl carrier protein + fa4coa,Anteiso-C15:0 CoA Anteisopentadecanoyl-CoA  (cytosol)
   Genes: 411471.5.peg.1217 or 411471.5.peg.4290

4. 2-methylpropionyl-CoA[acyl-carrier-protein] transferase
   acyl carrier protein + isobutyryl-CoA(4-) ⇌ 2-methylpropionyl-ACP,isobutyryl-ACP + Coenzyme A  (cytosol)
   Genes: 411471.5.peg.1217 or 411471.5.peg.4290

5. 14-methyl-pentadecanoyl-ACP[acyl-carrier-protein] transferase
   14-methyl-pentadecanoyl-ACP + Coenzyme A ⇌ acyl carrier protein + fa6coa,Iso-C16:0 CoA Isohexadecanoyl-CoA  (cytosol)
   Genes: 411471.5.peg.1217 or 411471.5.peg.4290

6. 15-methyl-hexa-decanoyl-ACP[acyl-carrier-protein] transferase
   15-methyl-hexa-decanoyl-ACP + Coenzyme A ⇌ acyl carrier protein + fa11coa, Iso-C17:0 CoA Isoheptadecanoyl-CoA  (cytosol)
   Genes: 411471.5.peg.1217 or 411471.5.peg.4290

7. 13-methyl-tetra-decanoyl-ACP[acyl-carrier-protein] transferase
   13-methyl-tetra-decanoyl-ACP + Coenzyme A ⇌ acyl carrier protein + fa3coa,Iso-C15:0 CoA Isopentadecanoyl-CoA  (cytosol)
   Genes: 411471.5.peg.1217 or 411471.5.peg.4290

8. 12-methyl-tridecanoyl-ACP[acyl-carrier-protein] transferase
   12-methyl-tridecanoyl-ACP + Coenzyme A ⇌ acyl carrier protein + fa1coa,Iso-C14:0 CoA Isotetradecanoyl-CoA  (cytosol)
   Genes: 411471.5.peg.1217 or 411471.5.peg.4290

9. 3-methylbutanoyl-CoA[acyl-carrier-protein] transferase
   acyl carrier protein + Isovaleryl-CoA ⇌ 3-methylbutanoyl-ACP,isovaleryl-ACP + Coenzyme A  (cytosol)
   Genes: 411471.5.peg.1217 or 411471.5.peg.4290

10. hexadecanoyl-ACP[acyl-carrier-protein] transferase
   Coenzyme A + Palmitoyl-ACP (n-C16:0ACP) ⇌ acyl carrier protein + Palmitoyl-CoA (n-C16:0CoA)  (cytosol)
   Genes: 411471.5.peg.1217 or 411471.5.peg.4290

11. stearyl-ACP[acyl-carrier-protein] transferase
   Coenzyme A + Octadecanoyl-ACP (n-C18:0ACP) ⇌ acyl carrier protein + Stearoyl-CoA (n-C18:0CoA)  (cytosol)
   Genes: 411471.5.peg.1217 or 411471.5.peg.4290

12. tetradecanoyl-ACP[acyl-carrier-protein] transferase
   Coenzyme A + Myristoyl-ACP (n-C14:0ACP) ⇌ acyl carrier protein + Tetradecanoyl-CoA (n-C14:0CoA)  (cytosol)
   Genes: 411471.5.peg.1217 or 411471.5.peg.4290

13. myristoyl-1-acylglycerol-3-phosphate O-acyltransferase
   1-tetradecanoyl-sn-glycerol 3-phosphate + Tetradecanoyl-CoA (n-C14:0CoA) → Coenzyme A + 1,2-ditetradecanoyl-sn-glycerol 3-phosphate  (cytosol)
   Genes: 411471.5.peg.1742 or 411471.5.peg.4799

14. CDP-diacylglycerol synthetase (n-C14:0), EC 2.7.7.41
   CTP + proton + 1,2-ditetradecanoyl-sn-glycerol 3-phosphate → CDP-1,2-ditetradecanoylglycerol + Diphosphate  (cytosol)
   Genes: 411471.5.peg.3921 or 411471.5.peg.510

15. Phosphatidylglycerol synthase (n-C14:0)
   CDP-1,2-ditetradecanoylglycerol + Glycerol 3-phosphate → CMP + proton + Phosphatidylglycerophosphate (ditetradecanoyl, n-C14:0)  (cytosol)
   Genes: 411471.5.peg.1727 or 411471.5.peg.4784

16. phosphatidylglycerol phosphate phosphatase (n-C14:0)
   Water + Phosphatidylglycerophosphate (ditetradecanoyl, n-C14:0) → Phosphatidylglycerol (ditetradecanoyl, n-C14:0) + hydrogenphosphate  (cytosol)
   Genes: 411471.5.peg.1627 or 411471.5.peg.4682

17. myristoyl-cardiolipin synthase
   2 Phosphatidylglycerol (ditetradecanoyl, n-C14:0) ⇌ cardiolipin (tetratetradecanoyl, n-C14:0) + Glycerol  (cytosol)
   Genes: 411471.5.peg.2925 or 411471.5.peg.5244

18. palmitoyl-cardiolipin synthase
   2 Phosphatidylglycerol (dihexadecanoyl, n-C16:0) ⇌ cardiolipin (tetrahexadecanoyl, n-C16:0) + Glycerol  (cytosol)
   Genes: 411471.5.peg.2925 or 411471.5.peg.5244

19. stearoyl-cardiolipin synthase
   2 Phosphatidylglycerol (dioctadecanoyl, n-C18:0) ⇌ cardiolipin (tetraoctadecanoyl, n-C18:0) + Glycerol  (cytosol)
   Genes: 411471.5.peg.2925 or 411471.5.peg.5244

20. anteisopentadecanoyl-cardiolipin synthase
   2 Phosphatidylglycerol (12-methyl-tetradecanoyl, anteiso-C15) ⇌ cardiolipin (12-methyl-tetradecanoyl, anteiso-C15) + Glycerol  (cytosol)
   Genes: 411471.5.peg.2925 or 411471.5.peg.5244

21. anteisoheptadecanoyl-cardiolipin synthase
   2 Phosphatidylglycerol (14-methyl-hexadecanoyl, anteiso-C17) ⇌ cardiolipin (14-methyl-hexadecanoyl, anteiso-C17) + Glycerol  (cytosol)
   Genes: 411471.5.peg.2925 or 411471.5.peg.5244

22. isotetradecanoyl-cardiolipin synthase
   2 Phosphatidylglycerol (12-methyltridecanoyl, iso-C14) ⇌ cardiolipin (12-methyl-tridecanoyl, iso-C14) + Glycerol  (cytosol)
   Genes: 411471.5.peg.2925 or 411471.5.peg.5244

23. isopentadecanoyl-cardiolipin synthase
   2 Phosphatidylglycerol (13-methyltetradecanoyl, iso-C15) ⇌ cardiolipin (13-methyl-tetradecanoyl, iso-C15) + Glycerol  (cytosol)
   Genes: 411471.5.peg.2925 or 411471.5.peg.5244

24. isohexadecanoyl-cardiolipin synthase
   2 Phosphatidylglycerol (14-methylpentadecanoyl, iso-C16) ⇌ cardiolipin (14-methyl-pentadecanoyl, iso-C16) + Glycerol  (cytosol)
   Genes: 411471.5.peg.2925 or 411471.5.peg.5244

25. isoheptadecanoyl-cardiolipin synthase
   2 Phosphatidylglycerol (15-methyl-hexadecanoyl, iso-C17) ⇌ cardiolipin (15-methyl-hexadecanoyl, iso-C17) + Glycerol  (cytosol)
   Genes: 411471.5.peg.2925 or 411471.5.peg.5244

26. Glycerol Kinase, EC 2.7.1.30
   ATP + Glycerol → ADP + Glycerol 3-phosphate + proton  (cytosol)
   Genes: 411471.5.peg.4987 or 411471.5.peg.874

27. glycerol-3-phosphate acyltransferase (C12:0), EC 2.3.1.15
   Dodecanoyl-ACP (n-C12:0ACP) + Glycerol 3-phosphate → 1-acyl-sn-glycerol 3-phosphate(2-) + acyl carrier protein  (cytosol)
   Genes: (411471.5.peg.1154 and 411471.5.peg.5014) or (411471.5.peg.1154 and 411471.5.peg.901) or (411471.5.peg.4108 and 411471.5.peg.5014) or (411471.5.peg.4108 and 411471.5.peg.901)

28. 1-tetradecanoyl-sn-glycerol 3-phosphate O-acyltransferase (n-C12:0), EC 2.3.1.51
   1-acyl-sn-glycerol 3-phosphate(2-) + Dodecanoyl-ACP (n-C12:0ACP) → acyl carrier protein + 1,2-didodecanoyl-sn-glycerol 3-phosphate  (cytosol)
   Genes: 411471.5.peg.1742 or 411471.5.peg.4799

29. CDP-diacylglycerol synthetase (n-C12:0), EC 2.7.7.41
   CTP + proton + 1,2-didodecanoyl-sn-glycerol 3-phosphate → CDP-1,2-didodecanoylglycerol + Diphosphate  (cytosol)
   Genes: 411471.5.peg.3921 or 411471.5.peg.510

30. Phosphatidylglycerol synthase (n-C12:0), EC 2.7.8.5
   CDP-1,2-didodecanoylglycerol + Glycerol 3-phosphate → CMP + proton + Phosphatidylglycerophosphate (didodecanoyl, n-C12:0)  (cytosol)
   Genes: 411471.5.peg.1727 or 411471.5.peg.4784

31. phosphatidylglycerol phosphate phosphatase (n-C14:0), EC 3.1.3.27
   Water + Phosphatidylglycerophosphate (didodecanoyl, n-C12:0) → Phosphatidylglycerol (didodecanoyl, n-C12:0) + hydrogenphosphate  (cytosol)
   Genes: 411471.5.peg.1627 or 411471.5.peg.4682

32. Lysophospholipase L1 (2-acylglycerophosphotidate, n-C12:0)
   1-acyl-sn-glycerol 3-phosphate(2-) + Water → laurate + Glycerol 3-phosphate + proton  (cytosol)
   Genes: 411471.5.peg.1255 or 411471.5.peg.4328

33. glycerol-3-phosphate acyltransferase (C14:0), EC 2.3.1.15
   Glycerol 3-phosphate + Myristoyl-ACP (n-C14:0ACP) → 1-tetradecanoyl-sn-glycerol 3-phosphate + acyl carrier protein  (cytosol)
   Genes: (411471.5.peg.1154 and 411471.5.peg.5014) or (411471.5.peg.1154 and 411471.5.peg.901) or (411471.5.peg.4108 and 411471.5.peg.5014) or (411471.5.peg.4108 and 411471.5.peg.901)

34. 1-tetradecanoyl-sn-glycerol 3-phosphate O-acyltransferase (n-C14:0), EC 2.3.1.51
   1-tetradecanoyl-sn-glycerol 3-phosphate + Myristoyl-ACP (n-C14:0ACP) → acyl carrier protein + 1,2-ditetradecanoyl-sn-glycerol 3-phosphate  (cytosol)
   Genes: 411471.5.peg.1742 or 411471.5.peg.4799

35. Lysophospholipase L1 (2-acylglycerophosphotidate, n-C14:0)
   1-tetradecanoyl-sn-glycerol 3-phosphate + Water → Glycerol 3-phosphate + proton + tetradecanoate (n-C14:0)  (cytosol)
   Genes: 411471.5.peg.1255 or 411471.5.peg.4328

36. glycerol-3-phosphate acyltransferase (C14:1), EC 2.3.1.15
   Glycerol 3-phosphate + cis-tetradec-7-enoyl-[acyl-carrier protein] (n-C14:1) → 1-tetradec-7-enoyl-sn-glycerol 3-phosphate + acyl carrier protein  (cytosol)
   Genes: (411471.5.peg.1154 and 411471.5.peg.5014) or (411471.5.peg.1154 and 411471.5.peg.901) or (411471.5.peg.4108 and 411471.5.peg.5014) or (411471.5.peg.4108 and 411471.5.peg.901)

37. 1-tetradec-7-enoyl-sn-glycerol 3-phosphate O-acyltransferase (n-C14:1), EC 2.3.1.51
   1-tetradec-7-enoyl-sn-glycerol 3-phosphate + cis-tetradec-7-enoyl-[acyl-carrier protein] (n-C14:1) → acyl carrier protein + 1,2-ditetradec-7-enoyl-sn-glycerol 3-phosphate  (cytosol)
   Genes: 411471.5.peg.1742 or 411471.5.peg.4799

38. CDP-diacylglycerol synthetase (n-C14:1), EC 2.7.7.41
   CTP + proton + 1,2-ditetradec-7-enoyl-sn-glycerol 3-phosphate → CDP-1,2-ditetradec-7-enoylglycerol + Diphosphate  (cytosol)
   Genes: 411471.5.peg.3921 or 411471.5.peg.510

39. Phosphatidylglycerol synthase (n-C14:1)
   CDP-1,2-ditetradec-7-enoylglycerol + Glycerol 3-phosphate → CMP + proton + Phosphatidylglycerophosphate (ditetradec-7-enoyl, n-C14:1)  (cytosol)
   Genes: 411471.5.peg.1727 or 411471.5.peg.4784

40. phosphatidylglycerol phosphate phosphatase (n-C14:1)
   Water + Phosphatidylglycerophosphate (ditetradec-7-enoyl, n-C14:1) → Phosphatidylglycerol (ditetradec-7-enoyl, n-C14:1) + hydrogenphosphate  (cytosol)
   Genes: 411471.5.peg.1627 or 411471.5.peg.4682

41. Lysophospholipase L1 (2-acylglycerophosphotidate, n-C14:1)
   1-tetradec-7-enoyl-sn-glycerol 3-phosphate + Water → Glycerol 3-phosphate + proton + tetradecenoate (n-C14:1)  (cytosol)
   Genes: 411471.5.peg.1255 or 411471.5.peg.4328

42. glycerol-3-phosphate acyltransferase (C16:0), EC 2.3.1.15
   Glycerol 3-phosphate + Palmitoyl-ACP (n-C16:0ACP) → 1-hexadecanoyl-sn-glycerol 3-phosphate + acyl carrier protein  (cytosol)
   Genes: (411471.5.peg.1154 and 411471.5.peg.5014) or (411471.5.peg.1154 and 411471.5.peg.901) or (411471.5.peg.4108 and 411471.5.peg.5014) or (411471.5.peg.4108 and 411471.5.peg.901)

43. palmitoyl-1-acylglycerol-3-phosphate O-acyltransferase
   1-hexadecanoyl-sn-glycerol 3-phosphate + Palmitoyl-CoA (n-C16:0CoA) → Coenzyme A + 1,2-dihexadecanoyl-sn-glycerol 3-phosphate  (cytosol)
   Genes: 411471.5.peg.1742 or 411471.5.peg.4799

44. CDP-diacylglycerol synthetase (n-C16:0), EC 2.7.7.41
   CTP + proton + 1,2-dihexadecanoyl-sn-glycerol 3-phosphate → CDP-1,2-dihexadecanoylglycerol + Diphosphate  (cytosol)
   Genes: 411471.5.peg.3921 or 411471.5.peg.510

45. Phosphatidylglycerol synthase (n-C16:0), EC 2.7.8.5
   CDP-1,2-dihexadecanoylglycerol + Glycerol 3-phosphate → CMP + proton + Phosphatidylglycerophosphate (dihexadecanoyl, n-C16:0)  (cytosol)
   Genes: 411471.5.peg.1727 or 411471.5.peg.4784

46. phosphatidylglycerol phosphate phosphatase (n-C16:0), EC 3.1.3.27
   Water + Phosphatidylglycerophosphate (dihexadecanoyl, n-C16:0) → Phosphatidylglycerol (dihexadecanoyl, n-C16:0) + hydrogenphosphate  (cytosol)
   Genes: 411471.5.peg.1627 or 411471.5.peg.4682

47. 1-hexadecanoyl-sn-glycerol 3-phosphate O-acyltransferase (n-C16:0), EC 2.3.1.51
   1-hexadecanoyl-sn-glycerol 3-phosphate + Palmitoyl-ACP (n-C16:0ACP) → acyl carrier protein + 1,2-dihexadecanoyl-sn-glycerol 3-phosphate  (cytosol)
   Genes: 411471.5.peg.1742 or 411471.5.peg.4799

48. Lysophospholipase L1 (2-acylglycerophosphotidate, n-C16:0)
   1-hexadecanoyl-sn-glycerol 3-phosphate + Water → Glycerol 3-phosphate + proton + Hexadecanoate (n-C16:0)  (cytosol)
   Genes: 411471.5.peg.1255 or 411471.5.peg.4328

49. glycerol-3-phosphate acyltransferase (C16:1), EC 2.3.1.15
   Glycerol 3-phosphate + cis-hexadec-9-enoyl-[acyl-carrier protein] (n-C16:1) → 1-hexadec-9-enoyl-sn-glycerol 3-phosphate + acyl carrier protein  (cytosol)
   Genes: (411471.5.peg.1154 and 411471.5.peg.5014) or (411471.5.peg.1154 and 411471.5.peg.901) or (411471.5.peg.4108 and 411471.5.peg.5014) or (411471.5.peg.4108 and 411471.5.peg.901)

50. 1-hexadec-7-enoyl-sn-glycerol 3-phosphate O-acyltransferase (n-C16:1), EC 2.3.1.51
   1-hexadec-9-enoyl-sn-glycerol 3-phosphate + cis-hexadec-9-enoyl-[acyl-carrier protein] (n-C16:1) → acyl carrier protein + 1,2-dihexadec-9-enoyl-sn-glycerol 3-phosphate  (cytosol)
   Genes: 411471.5.peg.1742 or 411471.5.peg.4799

51. CDP-diacylglycerol synthetase (n-C16:1), EC 2.7.7.41
   CTP + proton + 1,2-dihexadec-9-enoyl-sn-glycerol 3-phosphate → CDP-1,2-dihexadec-9-enoylglycerol + Diphosphate  (cytosol)
   Genes: 411471.5.peg.3921 or 411471.5.peg.510

52. Phosphatidylglycerol synthase (n-C16:1), EC 2.7.8.5
   CDP-1,2-dihexadec-9-enoylglycerol + Glycerol 3-phosphate → CMP + proton + Phosphatidylglycerophosphate (dihexadec-9-enoyl, n-C16:1)  (cytosol)
   Genes: 411471.5.peg.1727 or 411471.5.peg.4784

53. phosphatidylglycerol phosphate phosphatase (n-C16:1), EC 3.1.3.27
   Water + Phosphatidylglycerophosphate (dihexadec-9-enoyl, n-C16:1) → Phosphatidylglycerol (dihexadec-9-enoyl, n-C16:1) + hydrogenphosphate  (cytosol)
   Genes: 411471.5.peg.1627 or 411471.5.peg.4682

54. Lysophospholipase L1 (2-acylglycerophosphotidate, n-C16:1)
   1-hexadec-9-enoyl-sn-glycerol 3-phosphate + Water → Glycerol 3-phosphate + proton + Hexadecenoate (n-C16:1)  (cytosol)
   Genes: 411471.5.peg.1255 or 411471.5.peg.4328

55. glycerol-3-phosphate acyltransferase (C18:0), EC 2.3.1.15
   Glycerol 3-phosphate + Octadecanoyl-ACP (n-C18:0ACP) → 1-octadecanoyl-sn-glycerol 3-phosphate + acyl carrier protein  (cytosol)
   Genes: (411471.5.peg.1154 and 411471.5.peg.5014) or (411471.5.peg.1154 and 411471.5.peg.901) or (411471.5.peg.4108 and 411471.5.peg.5014) or (411471.5.peg.4108 and 411471.5.peg.901)

56. stearoyl-1-acylglycerol-3-phosphate O-acyltransferase
   1-octadecanoyl-sn-glycerol 3-phosphate + Stearoyl-CoA (n-C18:0CoA) → Coenzyme A + 1,2-dioctadecanoyl-sn-glycerol 3-phosphate  (cytosol)
   Genes: 411471.5.peg.1742 or 411471.5.peg.4799

57. CDP-diacylglycerol synthetase (n-C18:0), EC 2.7.7.41
   CTP + proton + 1,2-dioctadecanoyl-sn-glycerol 3-phosphate → CDP-1,2-dioctadecanoylglycerol + Diphosphate  (cytosol)
   Genes: 411471.5.peg.3921 or 411471.5.peg.510

58. Phosphatidylglycerol synthase (n-C18:0), EC 2.7.8.5
   CDP-1,2-dioctadecanoylglycerol + Glycerol 3-phosphate → CMP + proton + Phosphatidylglycerophosphate (dioctadecanoyl, n-C18:0)  (cytosol)
   Genes: 411471.5.peg.1727 or 411471.5.peg.4784

59. phosphatidylglycerol phosphate phosphatase (n-C18:0), EC 3.1.3.27
   Water + Phosphatidylglycerophosphate (dioctadecanoyl, n-C18:0) → Phosphatidylglycerol (dioctadecanoyl, n-C18:0) + hydrogenphosphate  (cytosol)
   Genes: 411471.5.peg.1627 or 411471.5.peg.4682

60. 1-octadecanoyl-sn-glycerol 3-phosphate O-acyltransferase (n-C18:0), EC 2.3.1.51
   1-octadecanoyl-sn-glycerol 3-phosphate + Octadecanoyl-ACP (n-C18:0ACP) → acyl carrier protein + 1,2-dioctadecanoyl-sn-glycerol 3-phosphate  (cytosol)
   Genes: 411471.5.peg.1742 or 411471.5.peg.4799

61. Lysophospholipase L1 (2-acylglycerophosphotidate, n-C18:0)
   1-octadecanoyl-sn-glycerol 3-phosphate + Water → Glycerol 3-phosphate + proton + octadecanoate (n-C18:0)  (cytosol)
   Genes: 411471.5.peg.1255 or 411471.5.peg.4328

62. glycerol-3-phosphate acyltransferase (C18:1), EC 2.3.1.15
   Glycerol 3-phosphate + cis-octadec-11-enoyl-[acyl-carrier protein] (n-C18:1) → 1-octadec-11-enoyl-sn-glycerol 3-phosphate + acyl carrier protein  (cytosol)
   Genes: (411471.5.peg.1154 and 411471.5.peg.5014) or (411471.5.peg.1154 and 411471.5.peg.901) or (411471.5.peg.4108 and 411471.5.peg.5014) or (411471.5.peg.4108 and 411471.5.peg.901)

63. 1-octadec-7-enoyl-sn-glycerol 3-phosphate O-acyltransferase (n-C18:1), EC 2.3.1.51
   1-octadec-11-enoyl-sn-glycerol 3-phosphate + cis-octadec-11-enoyl-[acyl-carrier protein] (n-C18:1) → acyl carrier protein + 1,2-dioctadec-11-enoyl-sn-glycerol 3-phosphate  (cytosol)
   Genes: 411471.5.peg.1742 or 411471.5.peg.4799

64. CDP-diacylglycerol synthetase (n-C18:1), EC 2.7.7.41
   CTP + proton + 1,2-dioctadec-11-enoyl-sn-glycerol 3-phosphate → CDP-1,2-dioctadec-11-enoylglycerol + Diphosphate  (cytosol)
   Genes: 411471.5.peg.3921 or 411471.5.peg.510

65. Phosphatidylglycerol synthase (n-C18:1), EC 2.7.8.5
   CDP-1,2-dioctadec-11-enoylglycerol + Glycerol 3-phosphate → CMP + proton + Phosphatidylglycerophosphate (dioctadec-11-enoyl, n-C18:1)  (cytosol)
   Genes: 411471.5.peg.1727 or 411471.5.peg.4784

66. phosphatidylglycerol phosphate phosphatase (n-C18:1), EC 3.1.3.27
   Water + Phosphatidylglycerophosphate (dioctadec-11-enoyl, n-C18:1) → Phosphatidylglycerol (dioctadec-11-enoyl, n-C18:1) + hydrogenphosphate  (cytosol)
   Genes: 411471.5.peg.1627 or 411471.5.peg.4682

67. Lysophospholipase L1 (2-acylglycerophosphotidate, n-C18:1)
   1-octadec-11-enoyl-sn-glycerol 3-phosphate + Water → Glycerol 3-phosphate + proton + octadecenoate (n-C18:1)  (cytosol)
   Genes: 411471.5.peg.1255 or 411471.5.peg.4328

68. anteisopentadecanoyl-glycerol-3-phosphate O-acyltransferase
   fa4coa,Anteiso-C15:0 CoA Anteisopentadecanoyl-CoA + Glycerol 3-phosphate + proton → 1-anteisopentadecanoyl-sn-glycerol 3-phosphate (12-methyl-tetradecanoyl, anteiso-C15) + Coenzyme A  (cytosol)
   Genes: (411471.5.peg.1154 and 411471.5.peg.5014) or (411471.5.peg.1154 and 411471.5.peg.901) or (411471.5.peg.4108 and 411471.5.peg.5014) or (411471.5.peg.4108 and 411471.5.peg.901)

69. anteisopentadecanoyl-1-acylglycerol-3-phosphate O-acyltransferase
   1-anteisopentadecanoyl-sn-glycerol 3-phosphate (12-methyl-tetradecanoyl, anteiso-C15) + fa4coa,Anteiso-C15:0 CoA Anteisopentadecanoyl-CoA → Coenzyme A + proton + 1,2-dianteisopentadecanoyl-sn-glycerol 3-phosphate (12-methyl-tetradecanoyl, anteiso-C15)  (cytosol)
   Genes: 411471.5.peg.1742 or 411471.5.peg.4799

70. anteisopentadecanoyl-phosphatidate cytidylyltransferase
   CTP + proton + 1,2-dianteisopentadecanoyl-sn-glycerol 3-phosphate (12-methyl-tetradecanoyl, anteiso-C15) → CDP-1,2-dianteisopentadecanoylglycerol (12-methyl-tetradecanoyl, anteiso-C15) + Diphosphate  (cytosol)
   Genes: 411471.5.peg.3921 or 411471.5.peg.510

71. anteisopentadecanoyl-CDPdiacylglycerolsn-glycerol-3-phosphate 3-phosphatidyltransferase
   CDP-1,2-dianteisopentadecanoylglycerol (12-methyl-tetradecanoyl, anteiso-C15) + Glycerol 3-phosphate → CMP + proton + Phosphatidylglycerophosphate (12-methyl-tetradecanoyl, anteiso-C15)  (cytosol)
   Genes: 411471.5.peg.1727 or 411471.5.peg.4784

72. anteisopentadecanoyl-Phosphatidylglycerophosphate phosphohydrolase
   Water + Phosphatidylglycerophosphate (12-methyl-tetradecanoyl, anteiso-C15) → Phosphatidylglycerol (12-methyl-tetradecanoyl, anteiso-C15) + hydrogenphosphate  (cytosol)
   Genes: 411471.5.peg.1627 or 411471.5.peg.4682

73. anteisoheptadecanoyl-glycerol-3-phosphate O-acyltransferase
   fa12coa,Anteiso-C17:0 CoA Anteisoheptadecanoyl-CoA + Glycerol 3-phosphate → 1-anteisoheptadecanoyl-sn-glycerol 3-phosphate (14-methyl-hexadecanoyl, anteiso-C17) + Coenzyme A  (cytosol)
   Genes: (411471.5.peg.1154 and 411471.5.peg.5014) or (411471.5.peg.1154 and 411471.5.peg.901) or (411471.5.peg.4108 and 411471.5.peg.5014) or (411471.5.peg.4108 and 411471.5.peg.901)

74. anteisoheptadecanoyl-1-acylglycerol-3-phosphate O-acyltransferase
   1-anteisoheptadecanoyl-sn-glycerol 3-phosphate (14-methyl-hexadecanoyl, anteiso-C17) + fa12coa,Anteiso-C17:0 CoA Anteisoheptadecanoyl-CoA → Coenzyme A + 1,2-dianteisoheptadecanoyl-sn-glycerol 3-phosphate (14-methyl-hexadecanoyl, anteiso-C17)  (cytosol)
   Genes: 411471.5.peg.1742 or 411471.5.peg.4799

75. anteisoheptadecanoyl-phosphatidate cytidylyltransferase
   CTP + proton + 1,2-dianteisoheptadecanoyl-sn-glycerol 3-phosphate (14-methyl-hexadecanoyl, anteiso-C17) → CDP-1,2-dianteisoheptadecanoylglycerol (14-methyl-hexadecanoyl, anteiso-C17) + Diphosphate  (cytosol)
   Genes: 411471.5.peg.3921 or 411471.5.peg.510

76. anteisoheptadecanoyl-CDPdiacylglycerolsn-glycerol-3-phosphate 3-phosphatidyltransferase
   CDP-1,2-dianteisoheptadecanoylglycerol (14-methyl-hexadecanoyl, anteiso-C17) + Glycerol 3-phosphate → CMP + proton + Phosphatidylglycerophosphate (14-methyl-hexadecanoyl, anteiso-C17)  (cytosol)
   Genes: 411471.5.peg.1727 or 411471.5.peg.4784